Arginine and proline metabolism in Bacillus altitudinis S 1
Subsystem of AGORA2 Bacillus altitudinis S 1, a genome-scale metabolic model of Bacillus altitudinis S 1, version 2.01. It holds 29 reactions and 30 genes.

reaction | equation | compartment | EC | gene rule | PMID
5DOAN: 5-deoxyadenosine nuclosidase | 5-Deoxyadenosine + H2O → 5-deoxyribose + Adenine | cytosol | - | - | -
ACOTA: acetylornithine transaminase | N(2)-acetyl-L-ornithine + 2-Oxoglutarate ⇌ 2-acetamido-5-oxopentanoate + L-glutamate | cytosol | 2.6.1.11 | 1076692.3.405_7.peg | -
GLU5K: glutamate 5-kinase | ATP + L-glutamate → ADP + L-Glutamate 5-phosphate | cytosol | 2.7.2.11 | 1076692.3.1056.peg or 1076692.3.1486.peg | -
G5SDr: Glutamate-5-semialdehyde dehydrogenase, reversible | L-Glutamate 5-phosphate + H+ + NADPH ⇌ L-Glutamate 5-semialdehyde + NADP+ + phosphate | cytosol | 1.2.1.41 | 1076692.3.1057.peg or 1076692.3.1485.peg | -
ORNTAC: ornithine transacetylase | N(2)-acetyl-L-ornithine + L-glutamate ⇌ N-acetyl-L-glutamate(2-) + Ornithine | cytosol | 2.3.1.35 | 1076692.3.2524_17.peg | -
ACGK: acetylglutamate kinase | N-acetyl-L-glutamate(2-) + ATP → N-acetyl-L-gamma-glutamyl phosphate(3-) + ADP | cytosol | 2.7.2.8 | 1076692.3.404_19_1.peg | -
ORNTA: ornithine transaminase | 2-Oxoglutarate + Ornithine → L-Glutamate 5-semialdehyde + L-glutamate | cytosol | 2.6.1.13 | Bacillus_altitudinis_S_1__.RAST.CDS.2204 | -
ADMDC: Adenosylmethionine Decarboxylase | S-Adenosyl-L-methionine + H+ → S-Adenosylmethioninamine + CO2 | cytosol | 4.1.1.50 | Bacillus_altitudinis_S_1__.RAST.CDS.2483 | -
ALPHNH: allophanate hydrolase | Allophanate + H2O + 3 H+ → 2 CO2 + 2 Ammonium | cytosol | 3.5.1.54 | Bacillus_altitudinis_S_1__.RAST.CDS.483 and Bacillus_altitudinis_S_1__.RAST.CDS.482 | -
AMID: amidase | 4-Guanidinobutanamide + H2O → 4-Guanidinobutanoate + Ammonium | cytosol | 3.5.1.4 | Bacillus_altitudinis_S_1__.RAST.CDS.2750 | -
AMID2: amidase | H2O + 2-Phenylacetamide → Ammonium + phenylacetate | cytosol | 3.5.1.4 | Bacillus_altitudinis_S_1__.RAST.CDS.2750 | -
AMID4: amidase | Acetamide + H2O → Acetate + Ammonium | cytosol | 3.5.1.4 | Bacillus_altitudinis_S_1__.RAST.CDS.2750 | -
AMID5: amidase | Acrylamide + H2O → acrylate + Ammonium | cytosol | 3.5.1.4 | Bacillus_altitudinis_S_1__.RAST.CDS.2750 | -
ARGDC: arginine decarboxylase | L-arginine + H+ → agmatinium(2+) + CO2 | cytosol | 4.1.1.19 | Bacillus_altitudinis_S_1__.RAST.CDS.1842 | -
AGMT: agmatinase | agmatinium(2+) + H2O → Putrescine + Urea | cytosol | 3.5.3.11 | Bacillus_altitudinis_S_1__.RAST.CDS.752 | -
EHGLAT: L-Erythro-4-Hydroxyglutamate:2-Oxoglutarate Aminotransferase | 2-Oxoglutarate + erythro-4-hydroxy-L-glutamate(1-) → 4-hydroxy-2-oxoglutarate(2-) + L-glutamate | cytosol | 2.6.1.1 | Bacillus_altitudinis_S_1__.RAST.CDS.145 or Bacillus_altitudinis_S_1__.RAST.CDS.3714 or Bacillus_altitudinis_S_1__.RAST.CDS.3413 or Bacillus_altitudinis_S_1__.RAST.CDS.539 or Bacillus_altitudinis_S_1__.RAST.CDS.1112 | -
DDPGA: 2-dehydro-3-deoxy-phosphogluconate aldolase | 4-hydroxy-2-oxoglutarate(2-) ⇌ glyoxylate + Pyruvate | cytosol | 4.1.2.14 | Bacillus_altitudinis_S_1__.RAST.CDS.1162 and Bacillus_altitudinis_S_1__.RAST.CDS.1162 | -
MTAN: methylthioadenosine nucleosidase | 5-Methylthioadenosine + H2O → 5-Methylthio-D-ribose + Adenine | cytosol | 3.2.2.16 | Bacillus_altitudinis_S_1__.RAST.CDS.29 and Bacillus_altitudinis_S_1__.RAST.CDS.29 | -
MTRK: 5-methylthioribose kinase | 5-Methylthio-D-ribose + ATP → 5-Methylthio-5-deoxy-D-ribose 1-phosphate + ADP + H+ | cytosol | 2.7.1.100 | Bacillus_altitudinis_S_1__.RAST.CDS.254 | -
MTRI: 5-Methylthioribose-1-Phosphate Isomerase | 5-Methylthio-5-deoxy-D-ribose 1-phosphate ⇌ 5-Methylthio-5-deoxy-D-ribulose 1-phosphate | cytosol | 5.3.1.23 | Bacillus_altitudinis_S_1__.RAST.CDS.255 | -
MDRPD: 5-Methylthio-5-Deoxy-D-Ribulose 1-Phosphate Dehydratase | 5-Methylthio-5-deoxy-D-ribulose 1-phosphate → 2,3-diketo-5-methylthio-1-phosphopentane + H2O | cytosol | 4.2.1.109 | Bacillus_altitudinis_S_1__.RAST.CDS.250 | -
NOS1: Nitric Oxide Synthase (Intermediate Forming) | L-arginine + H+ + NADPH + O2 → H2O + NADP+ + N-(omega)-Hydroxyarginine | cytosol | 1.14.13.39 | Bacillus_altitudinis_S_1__.RAST.CDS.1765 | -
NWHARGOX: N-(omega)-Hydroxyarginine,NADPH:oxygen oxidoreductase (nitric-oxide-forming) | NADPH + 2 N-(omega)-Hydroxyarginine + 2 O2 → 2 L-citrulline + 2 H2O + H+ + NADP+ + 2 Nitric oxide | cytosol | 1.14.13.165 | Bacillus_altitudinis_S_1__.RAST.CDS.1765 | -
P5CRyr: L-ProlineNADP+ 5-oxidoreductase | NADP+ + L-proline ⇌ 1-Pyrroline-5-carboxylate + 2 H+ + NADPH | cytosol | 1.5.1.2 | Bacillus_altitudinis_S_1__.RAST.CDS.1541 or (Bacillus_altitudinis_S_1__.RAST.CDS.1220 or Bacillus_altitudinis_S_1__.RAST.CDS.1080) or Bacillus_altitudinis_S_1__.RAST.CDS.654 | -
PRO1x: L-ProlineNAD+ 5-Oxidoreductase | NAD+ + L-proline → 1-Pyrroline-5-carboxylate + 2 H+ + NADH | cytosol | 1.5.1.2, 1.5.99.8 | Bacillus_altitudinis_S_1__.RAST.CDS.1541 or (Bacillus_altitudinis_S_1__.RAST.CDS.1080 or Bacillus_altitudinis_S_1__.RAST.CDS.1220) | -
PROD2: Proline Dehydrogenase | FAD + L-proline → 1-Pyrroline-5-carboxylate + FADH2 + H+ | cytosol | 1.5.-.-, 1.5.99.8 | Bacillus_altitudinis_S_1__.RAST.CDS.2746 | -
HPROxr: L-hydroxyproline oxidase (NAD), reversible | L-1-Pyrroline-3-hydroxy-5-carboxylate + 2 H+ + NADH ⇌ trans-4-hydroxy-L-proline + NAD+ | cytosol | 1.5.1.2, 1.5.1.12 | Bacillus_altitudinis_S_1__.RAST.CDS.1541 | -
HPROyr: L-hydroxyproline oxidase (NADP), reversible | L-1-Pyrroline-3-hydroxy-5-carboxylate + 2 H+ + NADPH ⇌ trans-4-hydroxy-L-proline + NADP+ | cytosol | 1.5.1.2, 1.5.1.12 | Bacillus_altitudinis_S_1__.RAST.CDS.1541 | -
PROD3i: Proline dehydrogenase (trans-4-Hydroxy-L-proline), irreversible | trans-4-hydroxy-L-proline + FAD → L-1-Pyrroline-3-hydroxy-5-carboxylate + FADH2 + H+ | cytosol | - | Bacillus_altitudinis_S_1__.RAST.CDS.2746 | -